Biosynthesis of vancomycin group antibiotics in Neisseria meningitidis serogroup C (strain 053442)
Subsystem of Path2Models BMID000000141969, a genome-scale metabolic model of Neisseria meningitidis serogroup C (strain 053442). It holds 1 reaction and 5 genes.
The model assigns no subsystems; reactions are grouped by the KEGG pathway of their KEGG reaction, so a group may be only a fragment of its pathway. Arrows are two-way because the pipeline did not curate directions.

1. dTDPglucose 4,6-hydro-lyase, EC 4.2.1.46
   H2O + dTDP-4-dehydro-6-deoxy-alpha-D-glucose <-> dTDP-alpha-D-glucose  (intracellular)
   Genes: NMCC_0071 or NMCC_0087 or MetaCyc_GJ7Z_70_MONOMER or MetaCyc_GJ7Z_86_MONOMER or MetaCyc_GJ7Z_88_MONOMER
   KEGG R06513